Phycisphaera-mikurensis (paromita98/RECONSTRUCTION-OF-GENOME-SCALE-METABOLIC-MODEL): purine nucleobases degradation II (anaerobic)
Organism: Phycisphaera mikurensis
8 reactions and 2 genes.

1. 5,10-methylenetetrahydrofolate:NADP+ oxidoreductase, EC 1.5.1.5
   NADP + 5-10-Methylenetetrahydrofolate ⇌ NADPH + 5-10-Methenyltetrahydrofolate  (cytosol)
   Genes: NC_017080_1_1797128_1797946

2. 5,10-Methenyltetrahydrofolate 5-hydrolase(decyclizing), EC 3.5.4.9
   H2O + 5-10-Methenyltetrahydrofolate ⇌ H+ + 10-Formyltetrahydrofolate  (cytosol)
   Genes: NC_017080_1_1797128_1797946

3. 10-Formyltetrahydrofolate amidohydrolase, EC 3.5.1.10
   H2O + 10-Formyltetrahydrofolate → H+ + Formate + Tetrahydrofolate  (cytosol)

4. 5,10-Methylenetetrahydrofolate:glycine hydroxymethyltransferase, EC 2.1.2.1
   H2O + Glycine + 5-10-Methylenetetrahydrofolate ⇌ L-Serine + Tetrahydrofolate  (cytosol)
   Genes: NC_017080_1_433032_434270

5. 5,10-methylenetetrahydromethanopterin:glycine hydroxymethyltransferase, EC 2.1.2.1
   L-Serine + H4MPT → H2O + Glycine + 5,10-Methylenetetrahydromethanopterin  (cytosol)
   Genes: NC_017080_1_433032_434270 Closed in the default model.

6. Guanine aminohydrolase, EC 3.5.4.3
   H+ + H2O + Guanine → NH3 + XAN  (cytosol)

7. hypoxanthine:NAD+ oxidoreductase, EC 1.17.1.4, 1.1.1.204
   H2O + NAD + HYXN ⇌ H+ + NADH + XAN  (cytosol)

8. xanthine:NAD+ oxidoreductase, EC 1.17.1.4, 1.1.1.204
   H2O + NAD + XAN ⇌ H+ + NADH + Urate  (cytosol)